D-Glutamine and D-glutamate metabolism in Lactiplantibacillus plantarum
Subsystem of Lactobacillus plantarum strain KP (Tjmoutinho/Lactobacillus), a genome-scale metabolic model of Lactiplantibacillus plantarum. It holds 3 reactions and 3 genes.
The model file names no subsystems; reactions are grouped by the subsystem or pathway that their identifiers have in BiGG, VMH, KEGG or MetaCyc, so a group may be only a fragment of its pathway.

1. glutamate racemase, EC 5.1.1.3
   L-Glutamate <=> D-Glutamate  (cytosol)
   Genes: 1590_._287_._peg_._2026 or 1590_._287_._peg_._2104

2. UDP-N-acetylmuramoyl-L-alanine:D-glutamate ligase(ADP-forming), EC 6.3.2.9
   ATP + D-Glutamate + UDP-N-acetylmuramoyl-L-alanine => ADP + Phosphate + H+ + UDP-N-acetylmuramoyl-L-alanyl-D-glutamate  (cytosol)
   Genes: 1590_._287_._peg_._2089

3. UDP-N-acetylmuramate:L-alanine ligase (ADP-forming), EC 6.3.2.8
   ATP + L-Alanine + UDP-MurNAc => ADP + Phosphate + H+ + UDP-N-acetylmuramoyl-L-alanine  (cytosol)